Organism: Drosophila melanogaster
Category: Metabolic

## Reactions
1. NADH + Dihydroxyacetone phosphate + Hydrogen Ion => NAD + Glycerol 3-phosphate; catalysed by Glycerol-3-phosphate dehydrogenase [NAD(+)], cytoplasmic (Gpdh)
2. Pentadecanoyl-CoA + Glycerol 3-phosphate => Coenzyme A + LPA(15:0/0:0); catalysed by BcDNA.GH07066 (mino)
3. Transport: LPA(15:0/0:0) [Mitochondrial Outer Membrane] => LPA(15:0/0:0) [Endoplasmic Reticulum Membrane]
4. Palmityl-CoA + LPA(15:0/0:0) => Coenzyme A + PA(15:0/16:0); catalysed by 1-acyl-sn-glycerol-3-phosphate acyltransferase (Agpat1)
5. Water + PA(15:0/16:0) => DG(15:0/16:0/0:0) + Phosphate; catalysed by Phosphatidate phosphatase (wun)
6. DG(15:0/16:0/0:0) + Docosanoyl-CoA => Coenzyme A + TG(15:0/16:0/22:0); catalysed by O-acyltransferase (CG8112)

## Linked pathways
Glycolysis via Dihydroxyacetone phosphate

## Proteins
Putative phosphatidate phosphatase (wun, Q9V576); BcDNA.GH07066 (mino, Q9Y137); O-acyltransferase (CG8112, Q8MYW9); 1-acyl-sn-glycerol-3-phosphate acyltransferase (Agpat1, Q9VYJ4); Glycerol-3-phosphate dehydrogenase [NAD(+)], cytoplasmic (Gpdh, Q9VML0)

## Metabolites
Coenzyme A; DG(15:0/16:0/0:0); Dihydroxyacetone phosphate; Docosanoyl-CoA; Glycerol 3-phosphate; Hydrogen Ion; LPA(15:0/0:0); NAD; NADH; PA(15:0/16:0); Palmityl-CoA; Pentadecanoyl-CoA; Phosphate; TG(15:0/16:0/22:0); Water

## Description
A triglyceride (TG, triacylglycerol, TAG, or triacylglyceride) is an ester derived from glycerol and three fatty acids. Triglycerides are the main constituents of body fat in humans and other animals, as well as vegetable fat (Wikipedia). De novo biosynthesis of triglycerides is also known as the phosphatidic acid pathway. All membrane-localized enzymes are coloured dark green in the image. First, dihydroxyacetone phosphate (or glycerone phosphate) from glycolysis is used by the cytoplasmic enzyme glycerol-3-phosphate dehydrogenase [NAD(+)] to synthesize sn-glycerol 3-phosphate. Second, the mitochondrial outer membrane enzyme glycerol-3-phosphate acyltransferase esterifies an acyl-group to the sn-1 position of sn-glycerol 3-phosphate to form 1-acyl-sn-glycerol 3-phosphate (lysophosphatidic acid or LPA). The next three steps are localized to the endoplasmic reticulum membrane. The enzyme 1-acyl-sn-glycerol-3-phosphate acyltransferase converts LPA into phosphatidic acid (1,2-diacyl-sn-glycerol 3-phosphate) by esterifying an acyl-group to the sn-2 position of the glycerol backbone. Next, phosphatidate phosphatase catalyzes the conversion of phosphatidic acid into diacylglycerol. Last, the enzyme diacylglycerol O-acyltransferase synthesizes triacylglycerol from diacylglycerol and a fatty acyl-CoA.

Pathway: De Novo Triacylglycerol Biosynthesis TG(15:0/16:0/22:0) (SMP0095896, PW096919)